4 hydroxyphenylacetate catabolism in an organism or community that the file does not name
Subsystem of NT5006 (franciscozorrilla/melanie_screen_GEMs), a genome-scale metabolic model of an organism or community that the file does not name. It holds 8 reactions and 1 gene.
The model file names no subsystems; reactions are grouped by the subsystem or pathway that their identifiers have in BiGG, VMH, KEGG or MetaCyc, so a group may be only a fragment of its pathway.

1. 4 hydroxyphenylacetate 3 monooxygenase FADH2, EC 1.14.14.9
   FADH2 + O2 + 4-Hydroxyphenylacetate → FAD + H2O + 3-4-Dihydroxyphenylacetate  (cytosol)

2. 3 4 dihydroxyphenylacetate 2 3 dioxygenase, EC 1.13.11.15
   O2 + 3-4-Dihydroxyphenylacetate → H+ + 2-Hydroxy-5-carboxymethylmuconate-Semialdehyde  (cytosol)

3. 4 carboxy 2 hydroxymuconate 6 semialdehyde dehydrogenase, EC 1.2.1.60
   H2O + NAD+ + 2-Hydroxy-5-carboxymethylmuconate-Semialdehyde → 2 H+ + NADH + 5-Carboxymethyl-2-hydroxymuconate  (cytosol)

4. 5 carboxymethyl 2 hydroxymuconate delta isomerase, EC 5.3.3.10
   5-Carboxymethyl-2-hydroxymuconate → 5-Carboxy-2-oxohept-3-enedioate  (cytosol)
   Genes: NZ_CP068170_1_1965

5. 5 carboxy 2 oxohept 3 enedioate decarboxylation
   H+ + 5-Carboxy-2-oxohept-3-enedioate → CO2 + 2-Hydroxyhepta-2-4-dienedioate  (cytosol)

6. 2hh24dd hydratase
   H2O + 2-Hydroxyhepta-2-4-dienedioate → 4-Hydroxy-2-ketopimelate  (cytosol)

7. 4h2kpi Lyase, EC 4.1.2.52
   4-Hydroxy-2-ketopimelate → Pyruvate + Succinic semialdehyde  (cytosol)

8. 4 hydroxyphenylacetate 3 monooxygenase nadh, EC 1.14.14.9
   H+ + NADH + O2 + 4-Hydroxyphenylacetate → H2O + NAD+ + 3-4-Dihydroxyphenylacetate  (cytosol)